One subsystem of bin6.mdl (vicru93/Community-scale-metabolic-modelling-in-AD), a genome-scale metabolic model of an organism or community that the file does not name: 3 reactions and 3 genes.
The model file names no subsystems; reactions are grouped by the subsystem or pathway that their identifiers have in BiGG, VMH, KEGG or MetaCyc, so a group may be only a fragment of its pathway.

- H2O + NAD + L-Valine <-> NADH + NH3 + H+ + 3-Methyl-2-oxobutanoate in the cytosol. L-Valine:NAD+ oxidoreductase(deaminating) (EC 1.4.1.23, 1.4.1.9, 1.4.1.-), encoded by bin6_SPAdes_re-assembly_contigs.fa_assembly.RAST.CDS.74_mRNA and bin6_SPAdes_re-assembly_contigs.fa_assembly.RAST.CDS.74.
- H2O + NAD + L-Leucine <-> NADH + NH3 + H+ + 4MOP in the cytosol. L-leucine:NAD+ oxidoreductase(deaminating) (EC 1.4.1.9), encoded by bin6_SPAdes_re-assembly_contigs.fa_assembly.RAST.CDS.74_mRNA and bin6_SPAdes_re-assembly_contigs.fa_assembly.RAST.CDS.74.
- Acetyl-CoA + Propionyl-CoA <-> CoA + 2-Methylacetoacetyl-CoA in the cytosol. acetyl-CoA:propanoyl-CoA 2-C-acetyltransferase (EC 2.3.1.16, 2.3.1.9), encoded by bin6_SPAdes_re-assembly_contigs.fa_assembly.RAST.CDS.264.

Subsystem: Valine, leucine and isoleucine degradation